# Metabolic pathways - Nocardioides jishulii (part 5 of 6)
KEGG pathway noi01100
Organism: Nocardioides jishulii (Prokaryotes > Bacteria > Actinomycetota > Nocardioides)
Genes are placed on KEGG's reference pathway by orthology. The organism may not use every step.
Only part of this genome's gene assignments is listed here.

[Further reactions]
- L-Cysteine + [Enzyme]-cysteine <=> [Enzyme]-S-sulfanylcysteine. [Enzyme]-cysteine + L-Cysteine <=> [Enzyme]-S-sulfanylcysteine + L-Alanine (R07460, EC 2.8.1.7). Catalysed by cysteine desulfurase: FCL41_04905.
- 3-Sulfino-L-alanine <=> Hypotaurine. 3-Sulfino-L-alanine <=> Hypotaurine + CO2 (R02466, EC 4.1.1.15). Catalysed by glutamate decarboxylase: FCL41_16135.
- Taurine <=> L-Cysteate. L-Cysteate <=> Taurine + CO2 (R01682, EC 4.1.1.15). Catalysed by glutamate decarboxylase: FCL41_16135.
- Mercaptopyruvate <=> L-Cysteine. L-Cysteine + 2-Oxoglutarate <=> Mercaptopyruvate + Glutamate (R00896, EC 2.6.1.1). Catalysed by aspartate aminotransferase: FCL41_14610.
- Phosphoenolpyruvate <=> Pyruvate. Nucleoside triphosphate + Pyruvate <=> NDP + Phosphoenolpyruvate (R02320, EC 2.7.1.40). Catalysed by pyruvate kinase: pyk.
- Phosphoenolpyruvate <=> Enolpyruvoyl-2-diphospho-5'-guanosine. Phosphoenolpyruvate + GTP <=> Enolpyruvoyl-2-diphospho-5'-guanosine + Diphosphate (R12646, EC 2.7.7.105). Catalysed by 2-phospho-L-lactate/phosphoenolpyruvate guanylyltransferase: cofC.
- Enolpyruvoyl-2-diphospho-5'-guanosine <=> Dehydro coenzyme F420-0. Enolpyruvoyl-2-diphospho-5'-guanosine + 7,8-Didemethyl-8-hydroxy-5-deazariboflavin <=> GMP + Dehydro coenzyme F420-0 (R12648, EC 2.7.8.28). Catalysed by LPPG:FO 2-phospho-L-lactate transferase: FCL41_12290.
- Oxaloacetate <=> L-Aspartate. L-Aspartate + H2O + Oxygen <=> Oxaloacetate + Ammonia + Hydrogen peroxide (R00357, EC 1.4.3.16). Catalysed by L-aspartate oxidase: FCL41_15150.
- 2-Oxoglutarate <=> Succinyl-CoA. 2-Oxoglutarate + CoA + NAD+ <=> Succinyl-CoA + CO2 + NADH + H+ (R08549, EC 1.2.1.105). Catalysed by dihydrolipoyl dehydrogenase: lpdA; multifunctional 2-oxoglutarate metabolism enzyme: FCL41_11450.
- D-Glutamate <=> D-Glutamine. D-Glutamine + H2O <=> D-Glutamate + Ammonia (R01579, EC 3.5.1.2). Catalysed by glutaminase: glsA; phosphoribosylformylglycinamidine synthase subunit PurQ / glutaminase: purQ.
- (3S)-Citramalyl-CoA <=> Itaconyl-CoA. (3S)-Citramalyl-CoA <=> Itaconyl-CoA + H2O (R02491, EC 4.2.1.56). Catalysed by itaconyl-CoA hydratase: FCL41_07655.
- 2-Methylpropanoyl-CoA <=> 2-Methylprop-2-enoyl-CoA. 2-Methylpropanoyl-CoA + Acceptor <=> 2-Methylprop-2-enoyl-CoA + Reduced acceptor (R02661, EC 1.3.8.5, 1.3.8.7). Catalysed by acyl-CoA dehydrogenase: FCL41_00760, FCL41_02355, FCL41_08310, FCL41_10640, FCL41_13280; short-chain 2-methylacyl-CoA dehydrogenase: FCL41_12530.
- 2-Methylprop-2-enoyl-CoA <=> (S)-3-Hydroxyisobutyryl-CoA. 2-Methylprop-2-enoyl-CoA + H2O <=> (S)-3-Hydroxyisobutyryl-CoA (R04224, EC 4.2.1.17). Catalysed by enoyl-CoA hydratase: FCL41_11210, FCL41_11960.
- (S)-Methylmalonate semialdehyde <=> Methylmalonate. (S)-Methylmalonate semialdehyde + NAD+ + H2O <=> Methylmalonate + NADH + H+ (R03869, EC 1.2.1.3). Catalysed by aldehyde dehydrogenase (NAD+): FCL41_12650.
- 2-Methylpropanoyl-CoA <=> [Dihydrolipoyllysine-residue (2-methylpropanoyl)transferase] S-(2-methylpropanoyl)dihydrolipoyllysine. 2-Methylpropanoyl-CoA + Enzyme N6-(dihydrolipoyl)lysine <=> CoA + [Dihydrolipoyllysine-residue (2-methylpropanoyl)transferase] S-(2-methylpropanoyl)dihydrolipoyllysine (R02662, EC 2.3.1.168). Catalysed by 2-oxoisovalerate dehydrogenase E2 component (dihydrolipoyl transacylase): FCL41_00985.
- D-Phenylalanine <=> Phenylpyruvate. D-Phenylalanine + H2O + Quinone <=> Phenylpyruvate + Ammonia + Hydroquinone (R01374, EC 1.4.5.1). Catalysed by D-amino-acid dehydrogenase: FCL41_13650.
- Phenylpyruvate <=> 2-Hydroxyphenylacetate. Phenylpyruvate + Oxygen <=> 2-Hydroxyphenylacetate + CO2 (R01372, EC 1.13.11.27). Catalysed by 4-hydroxyphenylpyruvate dioxygenase: hppD.
- 2-Phenylacetamide <=> Phenylacetic acid. 2-Phenylacetamide + H2O <=> Phenylacetic acid + Ammonia (R02540, EC 3.5.1.4). Catalysed by amidase: FCL41_05285, FCL41_14665.
- Maleylpyruvate <=> 3-Fumarylpyruvate (R03868, EC 5.2.1.4). Catalysed by maleylpyruvate isomerase: FCL41_16165.
- L-Phenylalanine <=> 2-Phenylacetamide. L-Phenylalanine + Oxygen <=> 2-Phenylacetamide + CO2 (R00698, EC 1.11.1.21). Catalysed by catalase-peroxidase: katG (FCL41_07650), katG (FCL41_11895).
- L-Phenylalanine <=> L-Tyrosine. Tetrahydrobiopterin + L-Phenylalanine + Oxygen <=> Dihydrobiopterin + L-Tyrosine + H2O (R01795, EC 1.14.16.1). Catalysed by phenylalanine-4-hydroxylase: FCL41_08640.
- Mandelonitrile <=> Prunasin. Prunasin + H2O <=> Mandelonitrile + D-Glucose (R02558, EC 3.2.1.21). Catalysed by beta-glucosidase: FCL41_02835; beta-glucosidase: FCL41_00595, FCL41_03070.
- Prunasin <=> Amygdalin. Prunasin + D-Glucose <=> Amygdalin + H2O (R02985, EC 3.2.1.21). Catalysed by beta-glucosidase: FCL41_02835; beta-glucosidase: FCL41_00595, FCL41_03070.
- Quercetin <=> Isoquercitrin. Isoquercitrin + H2O <=> Quercetin + beta-D-Glucose (R13065, EC 3.2.1.21). Catalysed by beta-glucosidase: FCL41_02835; beta-glucosidase: FCL41_00595, FCL41_03070.
- 4-Coumaryl alcohol <=> p-Hydroxyphenyl lignin (R04007, EC 1.11.1.21). Catalysed by catalase-peroxidase: katG.
- Coniferyl alcohol <=> Guaiacyl lignin (R02596, EC 1.11.1.21). Catalysed by catalase-peroxidase: katG.
- Sinapyl alcohol <=> Syringyl lignin (R03919, EC 1.11.1.21). Catalysed by catalase-peroxidase: katG.
- Itaconate <=> Itaconyl-CoA. ATP + Itaconate + CoA <=> ADP + Orthophosphate + Itaconyl-CoA (R02404, EC 6.2.1.5). Catalysed by succinyl-CoA synthetase alpha subunit: sucD; succinyl-CoA synthetase beta subunit: sucC.
- D-Fructose 6-phosphate <=> D-Fructose 1,6-bisphosphate. Diphosphate + D-Fructose 6-phosphate <=> Orthophosphate + D-Fructose 1,6-bisphosphate (R00764, EC 2.7.1.90). Catalysed by diphosphate-dependent phosphofructokinase: FCL41_06140.
- GTP <=> Guanosine 3'-diphosphate 5'-triphosphate. ATP + GTP <=> AMP + Guanosine 3'-diphosphate 5'-triphosphate (R00429, EC 2.7.6.5). Catalysed by GTP diphosphokinase / guanosine-3',5'-bis(diphosphate) 3'-diphosphatase: FCL41_07790; GTP pyrophosphokinase: FCL41_11825.
- Guanosine 3'-diphosphate 5'-triphosphate <=> Guanosine 3',5'-bis(diphosphate). Guanosine 3'-diphosphate 5'-triphosphate + H2O <=> Guanosine 3',5'-bis(diphosphate) + Orthophosphate (R03409, EC 3.6.1.11, 3.6.1.40). Catalysed by exopolyphosphatase / guanosine-5'-triphosphate,3'-diphosphate pyrophosphatase: FCL41_03210.
- Guanosine 3',5'-bis(diphosphate) <=> GDP. Guanosine 3',5'-bis(diphosphate) + H2O <=> GDP + Diphosphate (R00336, EC 3.1.7.2). Catalysed by GTP diphosphokinase / guanosine-3',5'-bis(diphosphate) 3'-diphosphatase: FCL41_07790.
- GDP <=> GTP. GTP + Pyruvate <=> GDP + Phosphoenolpyruvate (R00430, EC 2.7.1.40). Catalysed by pyruvate kinase: pyk.
- GTP <=> 3',5'-Cyclic GMP. GTP <=> 3',5'-Cyclic GMP + Diphosphate (R00434, EC 4.6.1.1). Catalysed by adenylate cyclase: FCL41_12490.
- Guanine <=> GMP. GMP + Diphosphate <=> Guanine + 5-Phospho-alpha-D-ribose 1-diphosphate (R01229, EC 2.4.2.8). Catalysed by hypoxanthine phosphoribosyltransferase: hpt (FCL41_15220).
- Xanthine <=> Xanthosine 5'-phosphate. Xanthosine 5'-phosphate + Diphosphate <=> Xanthine + 5-Phospho-alpha-D-ribose 1-diphosphate (R02142, EC 2.4.2.8). Catalysed by hypoxanthine phosphoribosyltransferase: hpt.
- Xanthosine 5'-phosphate <=> Xanthosine. Xanthosine 5'-phosphate + H2O <=> Xanthosine + Orthophosphate (R02719, EC 3.1.3.5). Catalysed by 5'-nucleotidase: FCL41_14100.
- Xanthosine <=> Xanthine. Xanthosine + Orthophosphate <=> Xanthine + alpha-D-Ribose 1-phosphate (R02297, EC 2.4.2.1). Catalysed by purine-nucleoside phosphorylase: FCL41_12585; purine-nucleoside phosphorylase: deoD; purine/pyrimidine-nucleoside phosphorylase: FCL41_01825.
- dGTP <=> dGMP. dGTP + H2O <=> dGMP + Diphosphate (R01855, EC 3.6.1.-). Catalysed by XTP/dITP diphosphohydrolase: FCL41_04390.
- dGTP <=> Deoxyguanosine. dGTP + H2O <=> Deoxyguanosine + Triphosphate (R01856, EC 3.1.5.1). Catalysed by dGTPase: FCL41_10840.
- Deoxyguanosine <=> dGMP. dGMP + H2O <=> Deoxyguanosine + Orthophosphate (R01968, EC 3.1.3.5). Catalysed by 5'-nucleotidase: FCL41_14100.
- Deoxyguanosine <=> Guanine. Deoxyguanosine + Orthophosphate <=> Guanine + 2-Deoxy-D-ribose 1-phosphate (R01969, EC 2.4.2.1). Catalysed by purine-nucleoside phosphorylase: FCL41_12585; purine-nucleoside phosphorylase: deoD.
- Dihydrofolate <=> Folate. Dihydrofolate + NAD+ <=> Folate + NADH + H+ (R02235, EC 1.5.1.3). Catalysed by dihydrofolate reductase: FCL41_09805.
- Folate <=> Tetrahydrofolate. Tetrahydrofolate + 2 NAD+ <=> Folate + 2 NADH + 2 H+ (R00937, EC 1.5.1.3). Catalysed by dihydrofolate reductase: FCL41_09805.
- Folinic acid <=> 5,10-Methenyltetrahydrofolate. ATP + Folinic acid + H+ <=> ADP + Orthophosphate + 5,10-Methenyltetrahydrofolate (R02301, EC 6.3.3.2). Catalysed by 5-formyltetrahydrofolate cyclo-ligase: FCL41_14160.
- Tetrahydrofolate <=> 10-Formyltetrahydrofolate. L-Methionyl-tRNA + 10-Formyltetrahydrofolate <=> Tetrahydrofolate + N-Formylmethionyl-tRNA (R03940, EC 2.1.2.9). Catalysed by methionyl-tRNA formyltransferase: FCL41_07020.
- Tetrahydrofolate <=> 5,10-Methenyltetrahydrofolate. 5'-Phosphoribosylglycinamide + 5,10-Methenyltetrahydrofolate + H2O <=> 5'-Phosphoribosyl-N-formylglycinamide + Tetrahydrofolate (R04326, EC 2.1.2.2). Catalysed by phosphoribosylglycinamide formyltransferase 1: FCL41_12945.
- Folate <=> Tetrahydrofolate. Tetrahydrofolate + 2 NADP+ <=> Folate + 2 NADPH + 2 H+ (R00940, EC 1.5.1.3). Catalysed by dihydrofolate reductase: FCL41_09805.
- Dihydrofolate <=> Folate. Dihydrofolate + NADP+ <=> Folate + NADPH + H+ (R02236, EC 1.5.1.3). Catalysed by dihydrofolate reductase: FCL41_09805.
- L-Methionine <=> Methanethiol. O-Acetyl-L-homoserine + Methanethiol <=> L-Methionine + Acetate (R00651, EC 2.5.1.49). Catalysed by O-acetylhomoserine (thiol)-lyase: FCL41_02070.
- Thiosulfate <=> Sulfite. Thiosulfate + Cyanide ion <=> Sulfite + Thiocyanate (R01931, EC 2.8.1.1). Catalysed by thiosulfate/3-mercaptopyruvate sulfurtransferase: FCL41_02045, FCL41_06730.
- Adenylyl sulfate <=> P1,P4-Bis(5'-adenosyl)tetraphosphate. Adenylyl sulfate + ATP <=> Sulfate + P1,P4-Bis(5'-adenosyl)tetraphosphate (R01618, EC 2.7.7.53). Catalysed by ATP adenylyltransferase: FCL41_07720.
- AMP <=> Adenosine. ATP + Adenosine <=> ADP + AMP (R00185, EC 2.7.1.20). Catalysed by adenosine kinase: FCL41_05900.
- Adenosine <=> Adenine. Adenosine + Orthophosphate <=> Adenine + alpha-D-Ribose 1-phosphate (R01561, EC 2.4.2.1). Catalysed by purine-nucleoside phosphorylase: FCL41_12585; purine-nucleoside phosphorylase: deoD; purine-nucleoside/S-methyl-5'-thioadenosine phosphorylase / adenosine deaminase: FCL41_06315; purine/pyrimidine-nucleoside phosphorylase: FCL41_01825.
- AMP <=> Adenine. AMP + Diphosphate <=> Adenine + 5-Phospho-alpha-D-ribose 1-diphosphate (R00190, EC 2.4.2.7). Catalysed by adenine phosphoribosyltransferase: FCL41_07785.
- P1,P4-Bis(5'-adenosyl)tetraphosphate <=> ADP. ADP + ATP <=> Orthophosphate + P1,P4-Bis(5'-adenosyl)tetraphosphate (R00126, EC 2.7.7.53). Catalysed by ATP adenylyltransferase: FCL41_07720.
- ATP <=> 3',5'-Cyclic AMP. ATP <=> 3',5'-Cyclic AMP + Diphosphate (R00089, EC 4.6.1.1). Catalysed by adenylate cyclase: FCL41_12490.
- dATP <=> dADP. dATP + Pyruvate <=> dADP + Phosphoenolpyruvate (R01138, EC 2.7.1.40). Catalysed by pyruvate kinase: pyk.
- dADP <=> dAMP. ATP + dAMP <=> ADP + dADP (R01547, EC 2.7.4.3). Catalysed by adenylate kinase: FCL41_13365.
- dAMP <=> Deoxyadenosine. dAMP + H2O <=> Deoxyadenosine + Orthophosphate (R02088, EC 3.1.3.5). Catalysed by 5'-nucleotidase: FCL41_14100.
- Deoxyadenosine <=> Deoxyinosine. Deoxyadenosine + H2O <=> Deoxyinosine + Ammonia (R02556, EC 3.5.4.4). Catalysed by adenosine deaminase: FCL41_12690, FCL41_14615.
- Deoxyadenosine <=> Adenine. Deoxyadenosine + Orthophosphate <=> Adenine + 2-Deoxy-D-ribose 1-phosphate (R02557, EC 2.4.2.1). Catalysed by purine-nucleoside phosphorylase: FCL41_12585; purine-nucleoside phosphorylase: deoD.
- Dimethyl sulfone <=> Methanesulfonic acid. Dimethyl sulfone + 2 Reduced FMN + 2 Oxygen <=> Methanesulfonic acid + Formaldehyde + 2 FMN + 2 H2O (R10203, EC 1.14.14.35). Catalysed by dimethylsulfone monooxygenase: sfnG (FCL41_02955).
- Methanesulfonic acid <=> Sulfite. Methanesulfonic acid + Reduced FMN + Oxygen <=> FMN + Sulfite + H2O + Formaldehyde (R10206, EC 1.14.14.34, 1.14.14.5). Catalysed by FMN reductase: FCL41_02970, FCL41_08280; alkanesulfonate monooxygenase: FCL41_02965.
- Cob(I)yrinate a,c diamide <=> Adenosyl cobyrinate a,c diamide. Cob(I)yrinate a,c diamide + ATP <=> Adenosyl cobyrinate a,c diamide + Triphosphate (R05220, EC 2.5.1.17). Catalysed by cob(I)alamin adenosyltransferase: FCL41_11315.
- 1-(5'-Phosphoribosyl)-5-amino-4-imidazolecarboxamide <=> 5-Amino-4-imidazolecarboxyamide. 1-(5'-Phosphoribosyl)-5-amino-4-imidazolecarboxamide + Diphosphate <=> 5-Amino-4-imidazolecarboxyamide + 5-Phospho-alpha-D-ribose 1-diphosphate (R04378, EC 2.4.2.7). Catalysed by adenine phosphoribosyltransferase: FCL41_07785.
- Hypoxanthine <=> Deoxyinosine. Deoxyinosine + Orthophosphate <=> Hypoxanthine + 2-Deoxy-D-ribose 1-phosphate (R02748, EC 2.4.2.1). Catalysed by purine-nucleoside phosphorylase: FCL41_12585; purine-nucleoside phosphorylase: deoD.
- IMP <=> Hypoxanthine. IMP + Diphosphate <=> Hypoxanthine + 5-Phospho-alpha-D-ribose 1-diphosphate (R01132, EC 2.4.2.8). Catalysed by hypoxanthine phosphoribosyltransferase: hpt.
- Dimethylallyl diphosphate <=> tRNA containing 6-isopentenyladenosine. Dimethylallyl diphosphate + tRNA adenine <=> Diphosphate + tRNA containing 6-isopentenyladenosine (R01122, EC 2.5.1.75). Catalysed by tRNA dimethylallyltransferase: miaA (FCL41_13980).
- 3-Methyl-2-oxobutanoic acid <=> L-Valine. L-Valine + Pyruvate <=> 3-Methyl-2-oxobutanoic acid + L-Alanine (R01215, EC 2.6.1.66). Catalysed by alanine-synthesizing transaminase: FCL41_16810.
- 3-Methyl-2-oxobutanoic acid <=> L-Valine. L-Valine + H2O + NAD+ <=> 3-Methyl-2-oxobutanoic acid + Ammonia + NADH + H+ (R01434, EC 1.4.1.23). Catalysed by valine dehydrogenase (NAD+): FCL41_01755.
- 3-Methyl-2-oxobutanoic acid <=> [Dihydrolipoyllysine-residue (2-methylpropanoyl)transferase] S-(2-methylpropanoyl)dihydrolipoyllysine. 3-Methyl-2-oxobutanoic acid + Enzyme N6-(lipoyl)lysine <=> [Dihydrolipoyllysine-residue (2-methylpropanoyl)transferase] S-(2-methylpropanoyl)dihydrolipoyllysine + CO2 (R01701, EC 1.2.4.4). Catalysed by 2-oxoisovalerate dehydrogenase E1 component subunit alpha: pdhA; 2-oxoisovalerate dehydrogenase E1 component subunit beta: FCL41_00980.
- 2-Oxobutanoate <=> 2-(alpha-Hydroxypropyl)thiamine diphosphate. 2-Oxobutanoate + Thiamin diphosphate <=> 2-(alpha-Hydroxypropyl)thiamine diphosphate + CO2 (R10996, EC 1.2.4.4). Catalysed by 2-oxoisovalerate dehydrogenase E1 component subunit alpha: pdhA; 2-oxoisovalerate dehydrogenase E1 component subunit beta: FCL41_00980.
- 2-(alpha-Hydroxypropyl)thiamine diphosphate <=> Enzyme N6-(S-propyldihydrolipoyl)lysine. 2-(alpha-Hydroxypropyl)thiamine diphosphate + Enzyme N6-(lipoyl)lysine <=> Enzyme N6-(S-propyldihydrolipoyl)lysine + Thiamin diphosphate (R10997, EC 1.2.4.4). Catalysed by 2-oxoisovalerate dehydrogenase E1 component subunit alpha: pdhA; 2-oxoisovalerate dehydrogenase E1 component subunit beta: FCL41_00980.
- (S)-3-Methyl-2-oxopentanoic acid <=> [Dihydrolipoyllysine-residue (2-methylpropanoyl)transferase] S-(2-methylbutanoyl)dihydrolipoyllysine. (S)-3-Methyl-2-oxopentanoic acid + Enzyme N6-(lipoyl)lysine <=> [Dihydrolipoyllysine-residue (2-methylpropanoyl)transferase] S-(2-methylbutanoyl)dihydrolipoyllysine + CO2 (R04225, EC 1.2.4.4). Catalysed by 2-oxoisovalerate dehydrogenase E1 component subunit alpha: pdhA; 2-oxoisovalerate dehydrogenase E1 component subunit beta: FCL41_00980.
- (S)-2-Methylbutanoyl-CoA <=> [Dihydrolipoyllysine-residue (2-methylpropanoyl)transferase] S-(2-methylbutanoyl)dihydrolipoyllysine. (S)-2-Methylbutanoyl-CoA + Enzyme N6-(dihydrolipoyl)lysine <=> CoA + [Dihydrolipoyllysine-residue (2-methylpropanoyl)transferase] S-(2-methylbutanoyl)dihydrolipoyllysine (R03174, EC 2.3.1.168). Catalysed by 2-oxoisovalerate dehydrogenase E2 component (dihydrolipoyl transacylase): FCL41_00985.
- D-Fructose 1-phosphate <=> Glycerone phosphate. D-Fructose 1-phosphate <=> Glycerone phosphate + D-Glyceraldehyde (R02568, EC 4.1.2.13). Catalysed by fructose-bisphosphate aldolase, class II: fbaA.
- D-Fructose 1-phosphate <=> D-Fructose 1,6-bisphosphate. ATP + D-Fructose 1-phosphate <=> ADP + D-Fructose 1,6-bisphosphate (R13203, EC 2.7.1.56). Catalysed by 1-phosphofructokinase: FCL41_05775.
- beta-D-Glucose <=> beta-D-Glucose 6-phosphate. ATP + beta-D-Glucose <=> ADP + beta-D-Glucose 6-phosphate (R01600, EC 2.7.1.2). Catalysed by glucokinase: FCL41_06095.
- beta-D-Glucose <=> beta-D-Glucose 6-phosphate. Polyphosphate + beta-D-Glucose <=> Polyphosphate + beta-D-Glucose 6-phosphate (R02187, EC 2.7.1.63). Catalysed by polyphosphate glucokinase: FCL41_00255.
- CTP <=> CMP. CTP + H2O <=> CMP + Diphosphate (R00515, EC 3.6.1.-). Catalysed by nucleoside triphosphate pyrophosphatase: FCL41_12520.
- CMP <=> Cytidine. CMP + H2O <=> Cytidine + Orthophosphate (R00511, EC 3.1.3.5). Catalysed by 5'-nucleotidase: FCL41_14100.
- Cytidine <=> Uridine. Cytidine + H2O <=> Uridine + Ammonia (R01878, EC 3.5.4.5). Catalysed by cytidine deaminase: FCL41_12705.
- Cytidine <=> Cytosine. Cytidine + Orthophosphate <=> Cytosine + alpha-D-Ribose 1-phosphate (R02296, EC 2.4.2.2). Catalysed by purine/pyrimidine-nucleoside phosphorylase: FCL41_01825.
- CMP <=> Cytidine. ATP + Cytidine <=> ADP + CMP (R00513, EC 2.7.1.48). Catalysed by uridine kinase: FCL41_12680.
- CMP <=> Cytidine. UTP + Cytidine <=> UDP + CMP (R00516). Catalysed by uridine kinase: FCL41_12680.
- CMP <=> Cytidine. GTP + Cytidine <=> GDP + CMP (R00517, EC 2.7.1.48). Catalysed by uridine kinase: FCL41_12680.
- CMP <=> Cytidine. dATP + Cytidine <=> dADP + CMP (R01548). Catalysed by uridine kinase: FCL41_12680.
- CMP <=> Cytidine. dGTP + Cytidine <=> dGDP + CMP (R02091). Catalysed by uridine kinase: FCL41_12680.
- CMP <=> Cytidine. dCTP + Cytidine <=> dCDP + CMP (R02371). Catalysed by uridine kinase: FCL41_12680.
- CMP <=> Cytidine. dUTP + Cytidine <=> dUDP + CMP (R02372). Catalysed by uridine kinase: FCL41_12680.
- CDP <=> CMP. ATP + CMP <=> ADP + CDP (R00512, EC 2.7.4.25). Catalysed by CMP/dCMP kinase: FCL41_07335.
- dCTP <=> dUTP. dCTP + H2O <=> dUTP + Ammonia (R02325, EC 3.5.4.13). Catalysed by dCTP deaminase: FCL41_01215.
- dUDP <=> dUMP. ATP + dUMP <=> ADP + dUDP (R02098, EC 2.7.4.9). Catalysed by dTMP kinase: tmk.
- L-Lysine <=> (3S)-3,6-Diaminohexanoate (R00461, EC 5.4.3.2). Catalysed by lysine 2,3-aminomutase: FCL41_08520.
- (3S)-3,6-Diaminohexanoate <=> (3S,5S)-3,5-Diaminohexanoate (R03275, EC 5.4.3.3). Catalysed by beta-lysine 5,6-aminomutase alpha subunit: FCL41_08530; beta-lysine 5,6-aminomutase beta subunit: FCL41_08535.
- (3S,5S)-3,5-Diaminohexanoate <=> (S)-5-Amino-3-oxohexanoic acid. (3S,5S)-3,5-Diaminohexanoate + H2O + NAD+ <=> (S)-5-Amino-3-oxohexanoic acid + Ammonia + NADH + H+ (R03349, EC 1.4.1.11). Catalysed by L-erythro-3,5-diaminohexanoate dehydrogenase: FCL41_08525.
- (S)-5-Amino-3-oxohexanoic acid <=> L-3-Aminobutyryl-CoA. (S)-5-Amino-3-oxohexanoic acid + Acetyl-CoA <=> L-3-Aminobutyryl-CoA + Acetoacetate (R10564, EC 2.3.1.247). Catalysed by 3-keto-5-aminohexanoate cleavage enzyme: FCL41_01990.
- L-3-Aminobutyryl-CoA <=> Crotonoyl-CoA. L-3-Aminobutyryl-CoA <=> Crotonoyl-CoA + Ammonia (R03030, EC 4.3.1.14). Catalysed by 3-aminobutyryl-CoA ammonia-lyase: FCL41_08540.
- D-Lysine <=> (2R,5S)-2,5-Diaminohexanoate (R02852, EC 5.4.3.3). Catalysed by beta-lysine 5,6-aminomutase alpha subunit: FCL41_08530; beta-lysine 5,6-aminomutase beta subunit: FCL41_08535.
- L-Serine <=> L-Cysteine. L-Serine + Hydrogen sulfide <=> L-Cysteine + H2O (R00891, EC 4.2.1.22). Catalysed by cystathionine beta-synthase: FCL41_03260.
- Chitin <=> N-Acetyl-D-glucosamine. Chitin + H2O <=> N-Acetyl-D-glucosamine + Chitin (R01206, EC 3.2.1.14). Catalysed by chitinase: FCL41_13880.
- Chitin <=> Chitobiose. Chitin + H2O <=> Chitobiose + Chitin (R02334, EC 3.2.1.14). Catalysed by chitinase: FCL41_13880.
- Uroporphyrinogen I <=> Coproporphyrinogen I. Uroporphyrinogen I <=> Coproporphyrinogen I + 4 CO2 (R04972, EC 4.1.1.37). Catalysed by uroporphyrinogen decarboxylase: hemE.
- Protoporphyrin <=> Magnesium protoporphyrin. ATP + Protoporphyrin + Magnesium cation + H2O <=> ADP + Orthophosphate + Magnesium protoporphyrin + 2 H+ (R03877, EC 6.6.1.1). Catalysed by magnesium chelatase subunit I: FCL41_03280.
- Heme <=> Heme O. Heme + H2O + trans,trans-Farnesyl diphosphate <=> Heme O + Diphosphate (R07411, EC 2.5.1.141). Catalysed by heme o synthase: FCL41_08095.
- Heme O <=> Heme A. Heme O + H2O + 2 Acceptor <=> Heme A + 2 Reduced acceptor (R07412, EC 1.17.99.9). Catalysed by heme a synthase: FCL41_08105.
- Heme <=> Biliverdin. Heme + 6 Reduced ferredoxin + 3 Oxygen + 6 H+ <=> Biliverdin + Fe2+ + CO + 6 Oxidized ferredoxin + 3 H2O (R11579, EC 1.14.15.20). Catalysed by heme oxygenase (biliverdin-producing, ferredoxin): FCL41_12625.
- Hydroxyproline <=> L-1-Pyrroline-3-hydroxy-5-carboxylate. Hydroxyproline + NAD+ <=> L-1-Pyrroline-3-hydroxy-5-carboxylate + NADH + H+ (R03291, EC 1.5.1.2). Catalysed by pyrroline-5-carboxylate reductase: proC.
- Hydroxyproline <=> L-1-Pyrroline-3-hydroxy-5-carboxylate. Hydroxyproline + NADP+ <=> L-1-Pyrroline-3-hydroxy-5-carboxylate + NADPH + H+ (R03293, EC 1.5.1.2). Catalysed by pyrroline-5-carboxylate reductase: proC.
- UMP <=> UTP. UTP + H2O <=> UMP + Diphosphate (R00662, EC 3.6.1.-). Catalysed by nucleoside triphosphate pyrophosphatase: FCL41_12520.
- UMP <=> Uridine. UMP + H2O <=> Uridine + Orthophosphate (R00963, EC 3.1.3.5). Catalysed by 5'-nucleotidase: FCL41_14100.
- UMP <=> Uracil. UMP + Diphosphate <=> Uracil + 5-Phospho-alpha-D-ribose 1-diphosphate (R00966, EC 2.4.2.9). Catalysed by pyrimidine operon attenuation protein / uracil phosphoribosyltransferase: pyrR (FCL41_06930).
- UMP <=> Uridine. UTP + Uridine <=> UDP + UMP (R00967). Catalysed by uridine kinase: FCL41_12680.
- UMP <=> Uridine. GTP + Uridine <=> GDP + UMP (R00968, EC 2.7.1.48). Catalysed by uridine kinase: FCL41_12680.
- UMP <=> Uridine. ITP + Uridine <=> IDP + UMP (R00970). Catalysed by uridine kinase: FCL41_12680.
- UMP <=> Uridine. dGTP + Uridine <=> dGDP + UMP (R01880). Catalysed by uridine kinase: FCL41_12680.
- UMP <=> Uridine. dTTP + Uridine <=> dTDP + UMP (R02097). Catalysed by uridine kinase: FCL41_12680.
- UMP <=> Uridine. dCTP + Uridine <=> dCDP + UMP (R02327). Catalysed by uridine kinase: FCL41_12680.
- UMP <=> Uridine. dUTP + Uridine <=> dUDP + UMP (R02332). Catalysed by uridine kinase: FCL41_12680.
- Thiamin diphosphate <=> Thiamin monophosphate. Thiamin diphosphate + H2O <=> Thiamin monophosphate + Orthophosphate (R00615, EC 3.6.1.-). Catalysed by ribosome biogenesis GTPase / thiamine phosphate phosphatase: rsgA.
- Thiamin diphosphate <=> Thiamin triphosphate. Thiamin diphosphate + ADP <=> Thiamin triphosphate + AMP (R11319, EC 2.7.4.3). Catalysed by adenylate kinase: FCL41_13365.
- Inositol 1-phosphate <=> myo-Inositol. Inositol 1-phosphate + H2O <=> myo-Inositol + Orthophosphate (R01185, EC 3.1.3.25). Catalysed by myo-inositol-1(or 4)-monophosphatase: FCL41_06755, FCL41_07725.
- 2-Polyprenyl-6-methoxy-1,4-benzoquinone <=> 2-Polyprenyl-3-methyl-6-methoxy-1,4-benzoquinone. 2-Polyprenyl-6-methoxy-1,4-benzoquinone + S-Adenosyl-L-methionine <=> 2-Polyprenyl-3-methyl-6-methoxy-1,4-benzoquinone + S-Adenosyl-L-homocysteine (R08774). Catalysed by demethylmenaquinone methyltransferase / 2-methoxy-6-polyprenyl-1,4-benzoquinol methylase: FCL41_14870.
- Links Ubiquinol and Ubiquinone. 2 Ubiquinol + Oxygen + 4 H+ <=> 2 Ubiquinone + 2 H2O + 4 H+ (R11325, EC 7.1.1.7). Catalysed by cytochrome bd ubiquinol oxidase subunit I: FCL41_09760; cytochrome bd ubiquinol oxidase subunit II: cydB (FCL41_09765).
- meso-2,6-Diaminoheptanedioate <=> UDP-N-acetylmuramoyl-L-alanyl-gamma-D-glutamyl-meso-2,6-diaminopimelate. ATP + UDP-N-acetylmuramoyl-L-alanyl-D-glutamate + meso-2,6-Diaminoheptanedioate <=> ADP + Orthophosphate + UDP-N-acetylmuramoyl-L-alanyl-gamma-D-glutamyl-meso-2,6-diaminopimelate (R02788, EC 6.3.2.13). Catalysed by UDP-N-acetylmuramoyl-L-alanyl-D-glutamate--2,6-diaminopimelate ligase: FCL41_06270.
- UDP-N-acetylmuramoyl-L-alanyl-gamma-D-glutamyl-meso-2,6-diaminopimelate <=> UDP-N-acetylmuramoyl-L-alanyl-D-glutamyl-6-carboxy-L-lysyl-D-alanyl-D-alanine. ATP + UDP-N-acetylmuramoyl-L-alanyl-gamma-D-glutamyl-meso-2,6-diaminopimelate + D-Alanyl-D-alanine <=> ADP + Orthophosphate + UDP-N-acetylmuramoyl-L-alanyl-D-glutamyl-6-carboxy-L-lysyl-D-alanyl-D-alanine (R04617, EC 6.3.2.10). Catalysed by UDP-N-acetylmuramoyl-tripeptide--D-alanyl-D-alanine ligase: FCL41_06275.
- UDP-N-acetylmuramoyl-L-alanyl-D-glutamyl-6-carboxy-L-lysyl-D-alanyl-D-alanine <=> Undecaprenyl-diphospho-N-acetylmuramoyl-L-alanyl-D-glutamyl-meso-2,6-diaminopimeloyl-D-alanyl-D-alanine. UDP-N-acetylmuramoyl-L-alanyl-D-glutamyl-6-carboxy-L-lysyl-D-alanyl-D-alanine + di-trans,poly-cis-Undecaprenyl phosphate <=> UMP + Undecaprenyl-diphospho-N-acetylmuramoyl-L-alanyl-D-glutamyl-meso-2,6-diaminopimeloyl-D-alanyl-D-alanine (R05630, EC 2.7.8.13). Catalysed by phospho-N-acetylmuramoyl-pentapeptide-transferase: FCL41_06280.
- Undecaprenyl-diphospho-N-acetylmuramoyl-L-alanyl-D-glutamyl-meso-2,6-diaminopimeloyl-D-alanyl-D-alanine <=> Undecaprenyl-diphospho-N-acetylmuramoyl-(N-acetylglucosamine)-L-alanyl-D-glutamyl-meso-2,6-diaminopimeloyl-D-alanyl-D-alanine. Undecaprenyl-diphospho-N-acetylmuramoyl-L-alanyl-D-glutamyl-meso-2,6-diaminopimeloyl-D-alanyl-D-alanine + UDP-N-acetyl-alpha-D-glucosamine <=> Undecaprenyl-diphospho-N-acetylmuramoyl-(N-acetylglucosamine)-L-alanyl-D-glutamyl-meso-2,6-diaminopimeloyl-D-alanyl-D-alanine + UDP (R05032, EC 2.4.1.227). Catalysed by UDP-N-acetylglucosamine--N-acetylmuramyl-(pentapeptide) pyrophosphoryl-undecaprenol N-acetylglucosamine transferase: murG (FCL41_06295).
- alpha,alpha-Trehalose <=> D-Glucose. alpha,alpha-Trehalose + Orthophosphate <=> D-Glucose + beta-D-Glucose 1-phosphate (R02727, EC 2.4.1.64). Catalysed by alpha,alpha-trehalose phosphorylase: FCL41_15320.
- UDP-glucose <=> alpha,alpha'-Trehalose 6-phosphate. UDP-glucose + alpha-D-Glucose 6-phosphate <=> UDP + alpha,alpha'-Trehalose 6-phosphate (R02737, EC 2.4.1.15). Catalysed by trehalose 6-phosphate synthase: FCL41_13715.
- alpha,alpha'-Trehalose 6-phosphate <=> alpha,alpha-Trehalose. alpha,alpha'-Trehalose 6-phosphate + H2O <=> alpha,alpha-Trehalose + Orthophosphate (R02778, EC 3.1.3.12). Catalysed by trehalose 6-phosphate phosphatase: otsB (FCL41_13700).
- Cellobiose <=> D-Glucose. Cellobiose + H2O <=> 2 D-Glucose (R00306, EC 3.2.1.21). Catalysed by beta-glucosidase: FCL41_02835; beta-glucosidase: FCL41_00595, FCL41_03070.
- Cellulose <=> Cellodextrin. Cellulose + H2O <=> Cellulose + Cellodextrin (R11307, EC 3.2.1.4). Catalysed by endoglucanase: FCL41_13755.
- Cellodextrin <=> Cellobiose. Cellodextrin + (n-2) H2O <=> (n-2) D-Glucose + Cellobiose (R02887, EC 3.2.1.21). Catalysed by beta-glucosidase: FCL41_02835; beta-glucosidase: FCL41_00595, FCL41_03070.
- Cellodextrin <=> Cellobiose (R11308, EC 3.2.1.4). Catalysed by endoglucanase: FCL41_13755.
- beta-D-Glucoside <=> D-Glucose. beta-D-Glucoside + H2O <=> D-Glucose + ROH (R03527, EC 3.2.1.21). Catalysed by beta-glucosidase: FCL41_02835; beta-glucosidase: FCL41_00595, FCL41_03070.
- D-Glucuronolactone <=> D-Glucarate. D-Glucuronolactone + NAD+ + 2 H2O <=> D-Glucarate + NADH + H+ (R02957, EC 1.2.1.3). Catalysed by aldehyde dehydrogenase (NAD+): FCL41_12650.
- O-Succinyl-L-homoserine <=> 2-Oxobutanoate. O-Succinyl-L-homoserine + H2O <=> 2-Oxobutanoate + Succinate + Ammonia (R00999, EC 2.5.1.48). Catalysed by cystathionine gamma-synthase: FCL41_03315, FCL41_05405.
- O-Succinyl-L-homoserine <=> L-Homocysteine. O-Succinyl-L-homoserine + Hydrogen sulfide <=> L-Homocysteine + Succinate (R01288, EC 2.5.1.48, 2.5.1.-). Catalysed by cystathionine gamma-synthase: FCL41_03315, FCL41_05405; O-succinylhomoserine sulfhydrylase: metZ (FCL41_05685).
- Indole-3-acetaldehyde <=> Indole-3-acetate. Indole-3-acetaldehyde + NAD+ + H2O <=> Indole-3-acetate + NADH + H+ (R02678, EC 1.2.1.3). Catalysed by aldehyde dehydrogenase (NAD+): FCL41_12650.
- (Indol-3-yl)acetamide <=> Indole-3-acetate. (Indol-3-yl)acetamide + H2O <=> Indole-3-acetate + Ammonia (R03096, EC 3.5.1.4). Catalysed by amidase: FCL41_05285, FCL41_14665.
- L-Formylkynurenine <=> Formylanthranilate. L-Formylkynurenine + H2O <=> Formylanthranilate + L-Alanine (R03936, EC 3.7.1.3). Catalysed by kynureninase: kynU.
- Anthranilate <=> L-Kynurenine. L-Kynurenine + H2O <=> Anthranilate + L-Alanine (R00987, EC 3.7.1.3). Catalysed by kynureninase: kynU.
- 3-Hydroxyanthranilate <=> Cinnavalininate. 2 3-Hydroxyanthranilate + 4 Oxygen <=> Cinnavalininate + 2 Superoxide + 2 Hydrogen peroxide + 2 H+ (R02670, EC 1.11.1.21, 1.11.1.6). Catalysed by catalase: FCL41_10155; catalase-peroxidase: katG.
- Nicotinate D-ribonucleotide <=> Nicotinate. Nicotinate D-ribonucleotide + Diphosphate + ADP + Orthophosphate <=> Nicotinate + 5-Phospho-alpha-D-ribose 1-diphosphate + ATP + H2O + H+ (R01724, EC 6.3.4.21). Catalysed by nicotinate phosphoribosyltransferase: FCL41_04330.
- Nicotinate <=> Nicotinamide. Nicotinamide + H2O <=> Nicotinate + Ammonia (R01268, EC 3.5.1.19). Catalysed by nicotinamidase/pyrazinamidase: FCL41_04320.
- Nicotinate D-ribonucleotide <=> Deamino-NAD+. Deamino-NAD+ + H2O <=> AMP + Nicotinate D-ribonucleotide (R03004, EC 3.6.1.22). Catalysed by NAD+ diphosphatase: nudC (FCL41_12000).
- Nicotinate D-ribonucleotide <=> Nicotinate D-ribonucleoside. Nicotinate D-ribonucleotide + H2O <=> Nicotinate D-ribonucleoside + Orthophosphate (R03346, EC 3.1.3.5). Catalysed by 5'-nucleotidase: FCL41_14100.
- Nicotinate D-ribonucleoside <=> Nicotinate. Nicotinate D-ribonucleoside + Orthophosphate <=> Nicotinate + alpha-D-Ribose 1-phosphate + H+ (R02295, EC 2.4.2.1). Catalysed by purine-nucleoside phosphorylase: FCL41_12585; purine-nucleoside phosphorylase: deoD.
- NAD+ <=> NADP+. ATP + NAD+ <=> ADP + NADP+ (R00104, EC 2.7.1.23). Catalysed by NAD+ kinase: FCL41_07265.
- NAD+ <=> Nicotinamide. NAD+ + Histone N6-acetyl-L-lysine + H2O <=> Nicotinamide + Histone-L-lysine + O-Acetyl-ADP-ribose + H+ (R10633, EC 2.3.1.286). Catalysed by NAD-dependent protein deacetylase/lipoamidase: FCL41_16160.
- NAD+ <=> Nicotinamide. NAD+ + Protein N6-acetyl-L-lysine + H2O <=> Nicotinamide + Protein lysine + O-Acetyl-ADP-ribose + H+ (R10634, EC 2.3.1.286). Catalysed by NAD-dependent protein deacetylase/lipoamidase: FCL41_16160.
- NAD+ <=> NADP+. NADPH + NAD+ + H+ <=> NADP+ + NADH + H+ (R13176, EC 7.1.1.1). Catalysed by proton-translocating NAD(P)+ transhydrogenase subunit alpha: FCL41_16225; proton-translocating NAD(P)+ transhydrogenase subunit beta: pntB (FCL41_16220).
- dGDP <=> dGTP. dGTP + Pyruvate <=> dGDP + Phosphoenolpyruvate (R01858, EC 2.7.1.40). Catalysed by pyruvate kinase: pyk.
- dGDP <=> dGMP. ATP + dGMP <=> ADP + dGDP (R02090, EC 2.7.4.8). Catalysed by guanylate kinase: FCL41_06990.
- dCDP <=> dCMP. ATP + dCMP <=> ADP + dCDP (R01665, EC 2.7.4.25). Catalysed by CMP/dCMP kinase: FCL41_07335.
- Links Enzyme N6-(lipoyl)lysine + 4-Methyl-2-oxopentanoate and [Dihydrolipoyllysine-residue (2-methylpropanoyl)transferase] S-(3-methylbutanoyl)dihydrolipoyllysine. 4-Methyl-2-oxopentanoate + Enzyme N6-(lipoyl)lysine <=> [Dihydrolipoyllysine-residue (2-methylpropanoyl)transferase] S-(3-methylbutanoyl)dihydrolipoyllysine + CO2 (R01702, EC 1.2.4.4). Catalysed by 2-oxoisovalerate dehydrogenase E1 component subunit alpha: pdhA; 2-oxoisovalerate dehydrogenase E1 component subunit beta: FCL41_00980.
- L-Alanine <=> Pyruvate. L-Alanine + NAD+ + H2O <=> Pyruvate + Ammonia + NADH + H+ (R00396, EC 1.4.1.1). Catalysed by alanine dehydrogenase: ald (FCL41_16100).
- L-Alanine <=> D-Alanine (R00401, EC 5.1.1.1). Catalysed by alanine racemase: FCL41_13195.
- L-Citrulline <=> L-Arginine. L-Arginine + H2O <=> L-Citrulline + Ammonia (R00552, EC 3.5.3.6). Catalysed by arginine deiminase: FCL41_03695.
- 4-Guanidinobutanamide <=> 4-Guanidinobutanoate. 4-Guanidinobutanamide + H2O <=> 4-Guanidinobutanoate + Ammonia (R03180, EC 3.5.1.4). Catalysed by amidase: FCL41_05285, FCL41_14665.
- Indole <=> L-Tryptophan. L-Serine + Indole <=> L-Tryptophan + H2O (R00674, EC 4.2.1.20). Catalysed by tryptophan synthase alpha chain: FCL41_06440; tryptophan synthase beta chain: trpB; tryptophan synthase beta chain: FCL41_11705.
